Cardiolipin Biosynthesis CL(i-13:0/i-13:0/i-15:0/24:0) (SMP0382992)

Organism: Homo sapiens
Category: Metabolite Pathway / Metabolic

Reactions among these elements
1. Dihydroxyacetone phosphate + NADH => Glycerol 3-phosphate + NAD; catalyst: Glycerol-3-phosphate dehydrogenase [NAD(+)], cytoplasmic (GPD1)
2. Isotridecanoyl-CoA + Glycerol 3-phosphate => Coenzyme A + LysoPA(i-13:0/0:0); catalyst: Glycerol-3-phosphate acyltransferase (GPAM)
3. LysoPA(i-13:0/0:0) + Isotridecanoyl-CoA => PA(i-13:0/i-13:0) + Coenzyme A; catalyst: 1-Acyl-sn-glycerol-3-phosphate acyltransferase epsilon (AGPAT5)
4. Cytidine triphosphate + PA(i-13:0/i-13:0) => Pyrophosphate + CDP-DG(i-13:0/i-13:0); catalyst: Phosphatidate cytidylyltransferase 2 (CDS2)
5. CDP-DG(i-13:0/i-13:0) + Glycerol 3-phosphate => PGP(i-13:0/i-13:0) + Cytidine monophosphate; catalyst: CDP-diacylglycerol--glycerol-3-phosphate 3-phosphatidyltransferase, mitochondrial (PGS1)

Proteins
Glycerol-3-phosphate dehydrogenase [NAD(+)], cytoplasmic (GPD1, P21695); 1-Acyl-sn-glycerol-3-phosphate acyltransferase epsilon (AGPAT5, Q9NUQ2); Phosphatidate cytidylyltransferase 2 (CDS2, O95674); CDP-diacylglycerol--glycerol-3-phosphate 3-phosphatidyltransferase, mitochondrial (PGS1, Q32NB8); Phosphatidylglycerophosphatase and protein-tyrosine phosphatase 1 (PTPMT1, Q8WUK0); Cardiolipin synthase (CRLS1, Q9UJA2); Glycerol-3-phosphate acyltransferase

Genes in the diagram
GPAM

Metabolites
CDP-DG(i-13:0/i-13:0); Coenzyme A; Cytidine monophosphate; Cytidine triphosphate; Dihydroxyacetone phosphate; Glycerol 3-phosphate; Hydrogen Ion; Isotridecanoyl-CoA; LysoPA(i-13:0/0:0); NAD; NADH; PA(i-13:0/i-13:0); PG(16:0/16:0); PGP(i-13:0/i-13:0); Phosphate; Pyrophosphate; Water

Description
Cardiolipin (CL) is an important component of the inner mitochondrial membrane where it constitutes about 20% of the total lipid composition. It is essential for the optimal function of numerous enzymes that are involved in mitochondrial energy metabolism (Wikipedia). Cardiolipin biosynthesis occurs mainly in the mitochondria, but there also exists an alternative synthesis route for CDP-diacylglycerol that takes place in the endoplasmic reticulum. This second route may supplement this pathway. All membrane-localized enzymes are coloured dark green in the image. First, dihydroxyacetone phosphate (or glycerone phosphate) from glycolysis is used by the cytosolic enzyme glycerol-3-phosphate dehydrogenase [NAD(+)] to synthesize sn-glycerol 3-phosphate. Second, the mitochondrial outer membrane enzyme glycerol-3-phosphate acyltransferase esterifies an acyl-group to the sn-1 position of sn-glycerol 3-phosphate to form 1-acyl-sn-glycerol 3-phosphate (lysophosphatidic acid or LPA). Third, the enzyme 1-acyl-sn-glycerol-3-phosphate acyltransferase converts LPA into phosphatidic acid (PA or 1,2-diacyl-sn-glycerol 3-phosphate) by esterifying an acyl-group to the sn-2 position of the glycerol backbone. PA is then transferred to the inner mitochondrial membrane to continue cardiolipin synthesis. Fourth, magnesium-dependent phosphatidate cytidylyltransferase catalyzes the conversion of PA into CDP-diacylglycerol. Fifth, CDP-diacylglycerol--glycerol-3-phosphate 3-phosphatidyltransferase synthesizes phosphatidylglycerophosphate (PGP). Sixth, phosphatidylglycerophosphatase and protein-tyrosine phosphatase dephosphorylates PGP to form phosphatidylglycerol (PG). Last, cardiolipin synthase catalyzes the synthesis of cardiolipin by transferring a phosphatidyl group from a second CDP-diacylglycerol to PG. It requires a divalent metal cation cofactor.

References
PMID 16678169, PMID 21173190, PMID 22409430, PMID 18238778, PMID 16460752, PMID 24549054, PMID 7772607, PMID 14702039, PMID 17974005